Cardiolipin Biosynthesis CL(18:0/18:1(9Z)/18:3(9Z,12Z,15Z)/20:1(11Z)) (SMP0081333, PW082349)

Organism: Arabidopsis thaliana
Category: Metabolite Pathway / Metabolic

Reactions
1. NADH + Dihydroxyacetone phosphate + Hydrogen Ion => NAD + Glycerol 3-phosphate; catalyst: Glycerol-3-phosphate dehydrogenase [NAD(+)], chloroplastic (DHAPRD)
2. Stearoyl-CoA + Glycerol 3-phosphate => Coenzyme A + LPA(18:0/0:0); catalyst: glycerol-3-phosphate acyltransferase 1 (GPAT1)
3. LPA(18:0/0:0) + Oleoyl-CoA => Coenzyme A + PA(18:0/18:1(9Z)); catalyst: 1-acyl-sn-glycerol-3-phosphate acyltransferase 3 (LPAT3)
4. Transport: PA(18:0/18:1(9Z)) [Mitochondrial Outer Membrane] => PA(18:0/18:1(9Z)) [Mitochondrial Inner Membrane]
5. Cytidine triphosphate + PA(18:0/18:1(9Z)) => CDP-DG(18:0/18:1(9Z)) + Pyrophosphate; catalyst: Phosphatidate cytidylyltransferase 1 (CDS1); EC 2.7.7.41
6. CDP-DG(18:0/18:1(9Z)) + Glycerol 3-phosphate => Cytidine monophosphate + PGP(18:0/18:1(9Z)); catalyst: CDP-diacylglycerol--glycerol-3-phosphate 3-phosphatidyltransferase 1, chloroplastic (PGP1); EC 2.7.8.5
7. Water + PGP(18:0/18:1(9Z)) => PG(18:0/18:1(9Z)) + Phosphate; catalyst: Putative dual specificity protein phosphatase DSP8 (AT2G35680)
8. PG(18:0/18:1(9Z)) + CDP-DG(18:3(9Z,12Z,15Z)/20:1(11Z)) => CL(18:0/18:1(9Z)/18:3(9Z,12Z,15Z)/20:1(11Z)) + Cytidine monophosphate; catalyst: Cardiolipin synthase (CMP-forming), mitochondrial (CLS)

Linked pathways
Glycolysis via Dihydroxyacetone phosphate

Proteins
Cardiolipin synthase (CMP-forming), mitochondrial (CLS, Q93YW7); Phosphatidate cytidylyltransferase 1 (CDS1, O04928); 1-acyl-sn-glycerol-3-phosphate acyltransferase 3 (LPAT3, Q9SYC8); Putative dual specificity protein phosphatase DSP8 (AT2G35680, Q9ZQP1); glycerol-3-phosphate acyltransferase 1 (GPAT1, Q9SHJ5); CDP-diacylglycerol--glycerol-3-phosphate 3-phosphatidyltransferase 1, chloroplastic (PGP1, O80952); Glycerol-3-phosphate dehydrogenase [NAD(+)] 1, chloroplastic (DHAPRD, Q9SCX9)

Metabolites
CDP-DG(18:0/18:1(9Z)); CDP-DG(18:3(9Z,12Z,15Z)/20:1(11Z)); CL(18:0/18:1(9Z)/18:3(9Z,12Z,15Z)/20:1(11Z)); Coenzyme A; Cytidine monophosphate; Cytidine triphosphate; Dihydroxyacetone phosphate; Glycerol 3-phosphate; Hydrogen Ion; LPA(18:0/0:0); NAD; NADH; Oleoyl-CoA; PA(18:0/18:1(9Z)); PG(18:0/18:1(9Z)); PGP(18:0/18:1(9Z)); Phosphate; Pyrophosphate; Stearoyl-CoA; Water

Description
Cardiolipin (CL) is an important component of the inner mitochondrial membrane, and it is essential for the optimal function of numerous enzymes that are involved in mitochondrial energy metabolism (Wikipedia). Cardiolipin biosynthesis occurs mainly in the mitochondria. All membrane-localized enzymes are coloured dark green in the image. First, dihydroxyacetone phosphate (or glycerone phosphate) from glycolysis is used by the chloroplastic enzyme glycerol-3-phosphate dehydrogenase [NAD(+)] to synthesize sn-glycerol 3-phosphate. Second, the mitochondrial enzyme glycerol-3-phosphate acyltransferase esterifies an acyl-group to the sn-1 position of sn-glycerol 3-phosphate to form 1-acyl-sn-glycerol 3-phosphate (lysophosphatidic acid or LPA). Third, the enzyme 1-acyl-sn-glycerol-3-phosphate acyltransferase converts LPA into phosphatidic acid (PA or 1,2-diacyl-sn-glycerol 3-phosphate) by esterifying an acyl-group to the sn-2 position of the glycerol backbone. PA is then transferred to the inner mitochondrial membrane to continue cardiolipin synthesis. Fourth, magnesium-dependent phosphatidate cytidylyltransferase catalyzes the conversion of PA into CDP-diacylglycerol. Fifth, CDP-diacylglycerol--glycerol-3-phosphate 3-phosphatidyltransferase synthesizes phosphatidylglycerophosphate (PGP). Sixth, phosphatidylglycerophosphatase and protein-tyrosine phosphatase dephosphorylates PGP to form phosphatidylglycerol (PG). Last, cardiolipin synthase catalyzes the synthesis of cardiolipin by transferring a phosphatidyl group from a second CDP-diacylglycerol to PG. It requires a divalent metal cation cofactor.

References
PMID 22409430, PMID 22303259, PMID 9628582, PMID 27862469, PMID 14593172, PMID 12897259, PMID 11130712, PMID 14993207, PMID 9085581, PMID 12068104, PMID 10617197